Butanoate metabolism in an organism or community that the file does not name
Subsystem of IFFL_catalytic_stage2 (tkn-tub/bioelectrodynamics), a genome-scale metabolic model of an organism or community that the file does not name. It holds 3 reactions.
The model file names no subsystems; reactions are grouped by the subsystem or pathway that their identifiers have in BiGG, VMH, KEGG or MetaCyc, so a group may be only a fragment of its pathway.

reaction | equation | compartment | EC | gene rule | PMID
ACOAD1fm: Acyl Coenzyme A Dehydrogenase (Butanoyl Coenzyme A), Mitochondrial | Butanoyl Coenzyme A + FAD -> Crotonoyl Coenzyme A + FADH2 | cytosol | 1.3.99.2 | - | -
3HBCDm: 3-Hydroxybutyryl Coenzyme A Dehydratase, Mitochondrial | Crotonoyl Coenzyme A + H2O <-> (R)-3-Hydroxybutanoyl Coenzyme A | cytosol | 4.2.1.55 | - | -
BDHm: (R)-3-Hydroxybutanoate:NAD+ Oxidoreductase | (R)-3-Hydroxybutyrate + NAD+ <-> Acetoacetate + H+ + NADH | cytosol | 1.1.1.30 | - | -